Butirosin and neomycin biosynthesis in Streptococcus pneumoniae serotype 1 (strain INV104)
Subsystem of Path2Models BMID000000142242, a genome-scale metabolic model of Streptococcus pneumoniae serotype 1 (strain INV104). It holds 1 reaction and 1 gene.
The model assigns no subsystems; reactions are grouped by the KEGG pathway of their KEGG reaction, so a group may be only a fragment of its pathway. Arrows are two-way because the pipeline did not curate directions.

- H(+) + beta-D-glucose 6-phosphate(2-) + ADP <=> ATP + D-glucopyranose in the intracellular. ATP:D-glucose 6-phosphotransferase (EC 2.7.1.1, 2.7.1.2), encoded by INV104_05590.